Pelagibacter_ubique_HTCC1062_SEED_model (yw595/SEED): KDO2-Lipid A biosynthesis
Organism: Candidatus Pelagibacter ubique HTCC1062
11 reactions and 10 genes.

1. (R)-3-Hydroxytetradecanoly-[acyl-carrier-protein]:UDP-N-acetyl- (rxn06729), EC 2.3.1.129
   UDP-N-acetylglucosamine + HMA → UDP-3-O-(beta-hydroxymyristoyl)-N-acetylglucosamine + ACP  (cytosol)
   Genes: peg.1013

2. UDP-3-O-acetylglucosamine deacetylase (rxn03146), EC 3.5.1.-
   H2O + UDP-3-O-(beta-hydroxymyristoyl)-N-acetylglucosamine ⇌ Acetate + UDP-3-O-(beta-hydroxymyristoyl)-D-glucosamine  (cytosol)
   Genes: peg.385

3. UDP-3-O-(3-hydroxymyristoyl)glucosamine acyltransferase (rxn06723), EC 2.3.1.-
   UDP-3-O-(beta-hydroxymyristoyl)-D-glucosamine + HMA → H+ + UDP-2,3-bis(3-hydroxytetradecanoyl)glucosamine + ACP  (cytosol)
   Genes: peg.1012

4. UDP-2,3-bis(3-hydroxytetradecanoyl)-beta-D-glucosamine:2,3-bis-(3- (rxn03159), EC 2.4.1.182
   UDP-2,3-bis(3-hydroxytetradecanoyl)glucosamine + Lipid X ⇌ UDP + Lipid A disaccharide  (cytosol)
   Genes: peg.1056

5. ATP:2,3,2',3'-tetrakis(3-hydroxytetradecanoyl)-D-glucosaminyl-beta- (rxn03181), EC 2.7.1.130
   ATP + Lipid A disaccharide ⇌ ADP + Lipid IV(A)  (cytosol)
   Genes: peg.865

6. 3-deoxy-D-manno-octulosonic acid transferase (rxn03182), EC 2.-.-.-
   CMP-KDO + Lipid IV(A) ⇌ CMP + KDO-lipid IV(A)  (cytosol)
   Genes: peg.864

7. 3-deoxy-D-manno-octulosonic acid transferase (rxn03439), EC 2.-.-.-
   CMP-KDO + KDO-lipid IV(A) ⇌ CMP + kdo2-lipid iva  (cytosol)
   Genes: peg.864

8. Endotoxin Synthesis (lauroyl transferase) (rxn06865), EC 2.3.1.-
   kdo2-lipid iva + Dodecanoyl-ACP → Lauroyl-KDO2-lipid IV(A) + ACP  (cytosol)
   Genes: peg.866

9. 2-Dehydro-3-deoxy-D-octonate-8-phosphate (rxn02331), EC 4.1.2.16
   H2O + Phosphoenolpyruvate + D-Arabinose5-phosphate → Phosphate + H+ + 3-Deoxy-D-manno-octulosonate8-phosphate  (cytosol)
   Genes: peg.1075

10. CTP:3-deoxy-D-manno-octulosonate cytidylyltransferase (rxn02405), EC 2.7.7.38
   CTP + KDO → PPi + CMP-KDO  (cytosol)
   Genes: peg.815

11. D-Arabinose-5-phosphate ketol-isomerase (rxn01117), EC 5.3.1.13
   D-Arabinose5-phosphate ⇌ D-Ribulose5-phosphate  (cytosol)
   Genes: peg.807

Genes: peg.1013, peg.866, peg.865, peg.1075, peg.815, peg.864, peg.385, peg.1056, peg.807, peg.1012